Organism: Rattus norvegicus
Category: Metabolic

Description:
A triglyceride (TG, triacylglycerol, TAG, or triacylglyceride) is an ester derived from glycerol and three fatty acids. Triglycerides are the main constituents of body fat in humans and other animals, as well as vegetable fat. They are also present in the blood to enable the bidirectional transference of adipose fat and blood glucose from the liver, and are a major component of human skin oils (Wikipedia). De novo biosynthesis of triglycerides is also known as the phosphatidic acid pathway, and it is mainly associated with the liver and adipose tissue. All membrane-localized enzymes are coloured dark green in the image. First, dihydroxyacetone phosphate (or glycerone phosphate) from glycolysis is used by the cytosolic enzyme glycerol-3-phosphate dehydrogenase [NAD(+)] to synthesize sn-glycerol 3-phosphate. Second, the mitochondrial outer membrane enzyme glycerol-3-phosphate acyltransferase esterifies an acyl-group to the sn-1 position of sn-glycerol 3-phosphate to form 1-acyl-sn-glycerol 3-phosphate (lysophosphatidic acid or LPA). The next three steps are localized to the endoplasmic reticulum membrane. The enzyme 1-acyl-sn-glycerol-3-phosphate acyltransferase converts LPA into phosphatidic acid (1,2-diacyl-sn-glycerol 3-phosphate) by esterifying an acyl-group to the sn-2 position of the glycerol backbone. Next, magnesium-dependent phosphatidate phosphatase catalyzes the conversion of phosphatidic acid into diacylglycerol. Last, the enzyme diacylglycerol O-acyltransferase synthesizes triacylglycerol from diacylglycerol and a fatty acyl-CoA.

Reactions:
1. NADH + Dihydroxyacetone phosphate + Hydrogen Ion => NAD + Glycerol 3-phosphate; catalyst: Glycerol-3-phosphate dehydrogenase [NAD(+)], cytoplasmic (Gpd1l)
2. Pentadecanoyl-CoA + Glycerol 3-phosphate => Coenzyme A + LPA(15:0/0:0); catalyst: Glycerol-3-phosphate acyltransferase 2, mitochondrial (Gpat2)
3. Transport: LPA(15:0/0:0) [Mitochondrial Outer Membrane] => LPA(15:0/0:0) [Endoplasmic Reticulum Membrane]
4. LPA(15:0/0:0) + Meadoyl-CoA => Coenzyme A + PA(15:0/20:3(5Z,8Z,11Z)); catalyst: 1-acylglycerol-3-phosphate O-acyltransferase 1
5. Water + PA(15:0/20:3(5Z,8Z,11Z)) => DG(15:0/20:3(5Z,8Z,11Z)/0:0) + Phosphate; catalyst: Lipin 2
6. Docosahexaenoyl-CoA + DG(15:0/20:3(5Z,8Z,11Z)/0:0) => Coenzyme A + TG(15:0/20:3(5Z,8Z,11Z)/22:6(4Z,7Z,10Z,13Z,16Z,19Z)); catalyst: Diacylglycerol O-acyltransferase (Dgat1)

Linked pathways:
Glycolysis via Dihydroxyacetone phosphate

Proteins:
Glycerol-3-phosphate dehydrogenase [NAD(+)] (Gpd1l, D3ZAP9); Glycerol-3-phosphate acyltransferase 2, mitochondrial (Gpat2, D3ZI76); 1-acylglycerol-3-phosphate O-acyltransferase 1; Lipin 2; Diacylglycerol O-acyltransferase 1 (Dgat1, Q9ERM3)

Metabolites:
Coenzyme A; DG(15:0/20:3(5Z,8Z,11Z)/0:0); Dihydroxyacetone phosphate; Docosahexaenoyl-CoA; Glycerol 3-phosphate; Hydrogen Ion; LPA(15:0/0:0); Meadoyl-CoA; NAD; NADH; PA(15:0/20:3(5Z,8Z,11Z)); Pentadecanoyl-CoA; Phosphate; TG(15:0/20:3(5Z,8Z,11Z)/22:6(4Z,7Z,10Z,13Z,16Z,19Z)); Water

Pathway: De Novo Triacylglycerol Biosynthesis TG(15:0/20:3(5Z,8Z,11Z)/22:6(4Z,7Z,10Z,13Z,16Z,19Z)) (SMP0089040, PW090059)